Carotenoid biosynthesis in an organism or community that the file does not name
Subsystem of Armatimonadota (hariszaf/metabolic_toy_model), a genome-scale metabolic model of an organism or community that the file does not name. It holds 3 reactions and 1 gene.
The model file names no subsystems; reactions are grouped by the subsystem or pathway that their identifiers have in BiGG, VMH, KEGG or MetaCyc, so a group may be only a fragment of its pathway.

1. Geranylgeranyl-diphosphate:geranylgeranyl-diphosphate geranylgeranyltransferase, EC 2.5.1.32, 2.5.1.99
   2 Geranylgeranyl diphosphate -> PPi + H+ + Prephytoene diphosphate  (cytosol)
   Genes: ENSB:jWO29LEbGq8b61z

2. prephytoene diphosphate:geranylgeranyl-diphosphate geranylgeranyltransferase, EC 2.5.1.32
   Prephytoene diphosphate -> PPi + H+ + 15-cis-Phytoene  (cytosol)
   Genes: ENSB:jWO29LEbGq8b61z

3. prephytoene diphosphate:geranylgeranyl-diphosphate geranylgeranyltransferase, EC 2.5.1.32
   Prephytoene diphosphate -> PPi + H+ + Phytoene  (cytosol)
   Genes: ENSB:jWO29LEbGq8b61z